Folate biosynthesis in Bacteroides sp. CAG:875 & sp. 2789STDY5834845 (metagenomic species pangenome msp_0101)
Subsystem of Gut microbiome atlas model msp_0101, a genome-scale metabolic model of Bacteroides sp. CAG:875 & sp. 2789STDY5834845 (metagenomic species pangenome msp_0101). It holds 14 reactions.
The model file names no subsystems; reactions are grouped by the subsystem or pathway that their identifiers have in BiGG, VMH, KEGG or MetaCyc, so a group may be only a fragment of its pathway.

- H2O + GTP -> Formamidopyrimidine nucleoside triphosphate in the cytosol. GTP 7,8-8,9-dihydrolase (EC 3.5.4.16), no gene assigned.
- H2O + Formamidopyrimidine nucleoside triphosphate <-> Formate + H+ + 2,5-Diaminopyrimidine nucleoside triphosphate in the cytosol. Formamidopyrimidine nucleoside triphosphate 7,8-8,9-dihydrolase (EC 3.5.4.16), no gene assigned.
- 2,5-Diaminopyrimidine nucleoside triphosphate <-> 2,5-Diamino-6-(5'-triphosphoryl-3',4'-trihydroxy-2'-oxopentyl)- amino-4-oxopyrimidine in the cytosol. GTP 7,8-8,9-dihydrolase (EC 3.5.4.16, 6.-.-.-), no gene assigned.
- 2,5-Diamino-6-(5'-triphosphoryl-3',4'-trihydroxy-2'-oxopentyl)- amino-4-oxopyrimidine -> H2O + 7,8-Dihydroneopterin 3'-triphosphate in the cytosol. 2-Amino-4-hydroxy-6-(erythro-1,2,3-trihydroxypropyl) (EC 3.5.4.16), no gene assigned.
- 7,8-Dihydroneopterin 3'-triphosphate <-> H+ + Triphosphate + 6-Pyruvoyltetrahydropterin in the cytosol. 2-Amino-4-hydroxy-6-(erythro-1,2,3-trihydroxypropyl) (EC 4.2.3.12), no gene assigned.
- 3 H2O + 7,8-Dihydroneopterin 3'-triphosphate -> 3 Phosphate + 3 H+ + Dihydroneopterin in the cytosol. 2-Amino-4-hydroxy-6-(erythro-1,2,3-trihydroxypropyl) (EC 3.1.3.1), no gene assigned.
- Dihydroneopterin <-> Glycolaldehyde + 6-hydroxymethyl dihydropterin in the cytosol. 2-Amino-4-hydroxy-6-(D-erythro-1,2,3-trihydroxypropyl)-7,8- (EC 4.1.2.25), no gene assigned.
- ABEE + 6-hydroxymethyl dihydropterin -> H2O + Dihydropteroate in the cytosol. 2-Amino-4-hydroxy-6-hydroxymethyl-7,8-dihydropteridine:4- (EC 2.5.1.15), no gene assigned.
- ATP + L-Glutamate + Dihydropteroate -> ADP + Phosphate + H+ + Dihydrofolate in the cytosol. 7,8-dihydropteroate:L-glutamate ligase (ADP-forming) (EC 6.3.2.12, 6.3.2.17), no gene assigned.
- ATP + 6-hydroxymethyl dihydropterin -> AMP + 2-Amino-4-hydroxy-6-hydroxymethyl-7-8-dihydropteridinediphosphate in the cytosol. ATP:2-amino-4-hydroxy-6-hydroxymethyl-7,8-dihydropteridine (EC 2.7.6.3), no gene assigned.
- ABEE + 2-Amino-4-hydroxy-6-hydroxymethyl-7-8-dihydropteridinediphosphate -> PPi + Dihydropteroate in the cytosol. 2-Amino-4-hydroxy-6-hydroxymethyl-7,8-dihydropteridine- (EC 2.5.1.15), no gene assigned.
- L-Glutamine + Chorismate -> L-Glutamate + ADC in the cytosol. chorismate:L-glutamine aminotransferase (EC 2.6.1.85), no gene assigned.
- ATP + L-Glutamate + Tetrahydrofolate -> ADP + Phosphate + H+ + THF-L-glutamate in the cytosol. Tetrahydrofolate:L-glutamate gamma-ligase (ADP-forming) (EC 6.3.2.17), no gene assigned.
- ADC -> Pyruvate + H+ + ABEE in the cytosol. 4-amino-4-deoxychorismate pyruvate-lyase (EC 4.1.3.38), no gene assigned.